One subsystem of AGORA2 Staphylococcus aureus M1044, a genome-scale metabolic model of Staphylococcus aureus M1044, version 2.01: 22 reactions and 23 genes.

reaction | equation | compartment | EC | gene rule | PMID
aspartate kinase, irreversible | L-aspartate + ATP -> 4-Phospho-L-aspartate + ADP | cytosol | - | 1169260.3.1240.peg or 1169260.3.1304.peg | -
aspartate-semialdehyde dehydrogenase | L-Aspartate 4-semialdehyde + Nicotinamide adenine dinucleotide phosphate + hydrogenphosphate <-> 4-Phospho-L-aspartate + proton + Nicotinamide adenine dinucleotide phosphate - reduced | cytosol | 1.2.1.11 | 1169260.3.1305_2.peg | -
choline dehydrogenase | Choline + Nicotinamide adenine dinucleotide -> betaine aldehyde + proton + Nicotinamide adenine dinucleotide - reduced | cytosol | 1.1.1.-, 1.1.1.1 | WUU_RS07695 | -
betaine-aldehyde dehydrogenase | betaine aldehyde + Water + Nicotinamide adenine dinucleotide -> glycine betaine + 2 proton + Nicotinamide adenine dinucleotide - reduced | cytosol | 1.2.1.8 | WUU_RS07700 | -
betaine-aldehyde dehydrogenase | betaine aldehyde + Water + Nicotinamide adenine dinucleotide phosphate -> glycine betaine + 2 proton + Nicotinamide adenine dinucleotide phosphate - reduced | cytosol | 1.2.1.8 | WUU_RS07700 | -
glycerate dehydrogenase | proton + 3-hydroxypyruvate + Nicotinamide adenine dinucleotide - reduced <-> D-glycerate + Nicotinamide adenine dinucleotide | cytosol | 1.1.1.29 | WUU_RS06190 or WUU_RS11775 | -
Glycerate dehydrogenase (NADP) | proton + 3-hydroxypyruvate + Nicotinamide adenine dinucleotide phosphate - reduced <-> D-glycerate + Nicotinamide adenine dinucleotide phosphate | cytosol | 1.1.1.79, 1.1.1.81 | WUU_RS11775 or WUU_RS06190 | -
homoserine dehydrogenase (NADH) | L-homoserine + Nicotinamide adenine dinucleotide <-> L-Aspartate 4-semialdehyde + proton + Nicotinamide adenine dinucleotide - reduced | cytosol | 1.1.1.3 | 1169260.3.1241.peg | -
homoserine dehydrogenase (NADPH) | L-homoserine + Nicotinamide adenine dinucleotide phosphate <-> L-Aspartate 4-semialdehyde + proton + Nicotinamide adenine dinucleotide phosphate - reduced | cytosol | 1.1.1.3 | 1169260.3.1241.peg | -
homoserine kinase | ATP + L-homoserine -> ADP + proton + O-phosphonato-L-homoserine(2-) | cytosol | 2.7.1.39 | 1169260.3.1243_6.peg | -
Threonine Synthase | Water + O-phosphonato-L-homoserine(2-) -> hydrogenphosphate + L-threonine | cytosol | 4.2.3.1 | 1169260.3.1242.peg | -
Threonine aldolase | L-threonine -> Acetaldehyde + Glycine | cytosol | - | 1169260.3.1229.peg | -
glycine-cleavage complex | Glycine + proton + Lipoylprotein -> S-Aminomethyldihydrolipoylprotein + Carbon dioxide | cytosol | 1.4.4.2 | WUU_RS15220 or WUU_RS15225 | -
glycine cleavage complex | S-Aminomethyldihydrolipoylprotein + 5,6,7,8-Tetrahydrofolate -> Dihydrolipolprotein + 5,10-Methylenetetrahydrofolate + Ammonium | cytosol | 2.1.2.10 | WUU_RS15230 and WUU_RS11405 | -
glycine-cleavage complex | Dihydrolipolprotein + Nicotinamide adenine dinucleotide -> proton + Lipoylprotein + Nicotinamide adenine dinucleotide - reduced | cytosol | 1.8.1.4 | (unknown gene and WUU_RS11405) or (WUU_RS15220 and WUU_RS11405 and WUU_RS15225) | -
Glycine Hydroxymethyltransferase, Reversible | L-serine + 5,6,7,8-Tetrahydrofolate <-> Glycine + Water + 5,10-Methylenetetrahydrofolate | cytosol | 2.1.2.1 | 1169260.3.1996.peg | -
glycine C-acetyltransferase irreversible | Acetyl-CoA + Glycine -> L-2-amino-3-oxobutanoic acid + Coenzyme A | cytosol | - | 1169260.3.482_4.peg | -
L-threonine dehydrogenase | Nicotinamide adenine dinucleotide + L-threonine -> L-2-amino-3-oxobutanoic acid + proton + Nicotinamide adenine dinucleotide - reduced | cytosol | 1.1.1.103 | 1169260.3.485.peg | -
L-Threonine Deaminase | L-threonine -> 2-Oxobutanoate + Ammonium | cytosol | 4.3.1.19 | 1169260.3.1347_2.peg or 1169260.3.1945_3.peg | -
3-Phospho-D-glycerateNAD+ 2-oxidoreductase | 3-Phospho-D-glycerate + Nicotinamide adenine dinucleotide <-> 3-phosphonatooxypyruvate(3-) + proton + Nicotinamide adenine dinucleotide - reduced | cytosol | 1.1.1.95 | WUU_RS16125 | -
Phosphoserine Transaminase | 3-phosphonatooxypyruvate(3-) + L-glutamate -> 2-Oxoglutarate + O-Phospho-L-serine | cytosol | 2.6.1.52 | 1169260.3.1691_3.peg | -
Phosphoserine Phosphatase (L-Serine) | Water + O-Phospho-L-serine -> hydrogenphosphate + L-serine | cytosol | 3.1.3.3 | 1169260.3.1693_4.peg | -

Genes: 1169260.3.1305_2.peg, 1169260.3.1240.peg, 1169260.3.1304.peg, WUU_RS07700, WUU_RS07695, WUU_RS15220, WUU_RS15225, WUU_RS15230, WUU_RS11405, 1169260.3.1996.peg, 1169260.3.482_4.peg, WUU_RS06190, WUU_RS11775, 1169260.3.1241.peg, 1169260.3.1243_6.peg, WUU_RS16125, 1169260.3.1691_3.peg, 1169260.3.1693_4.peg, 1169260.3.1229.peg, 1169260.3.485.peg, 1169260.3.1347_2.peg, 1169260.3.1945_3.peg, 1169260.3.1242.peg

Subsystem: Glycine, serine, alanine, and threonine metabolism